Tryptophan metabolism in Bifidobacterium dentium
Subsystem of 1689.18 (emmamglass/PATHGENN), a genome-scale metabolic model of Bifidobacterium dentium. It holds 6 reactions and 6 genes.
The model file names no subsystems; reactions are grouped by the subsystem or pathway that their identifiers have in BiGG, VMH, KEGG or MetaCyc, so a group may be only a fragment of its pathway.
Identifiers like mesp:C1M53_18995 are KEGG genes, often of other species, which seem to stand in for this genome's matching genes.

- N-Formylkynurenine + H2O ⇌ Formate + L-Kynurenine + H+ in the cytosol. Arylformamidase (EC 3.5.1.9), encoded by mesp:C1M53_18995.
- 5-Hydroxy-N-formylkynurenine + H2O ⇌ 5-Hydroxykynurenine + Formate + H+ in the cytosol. Aryl-formylamine amidohydrolase (EC 3.5.1.9), encoded by mesp:C1M53_18995.
- Formylanthranilate + H2O ⇌ Anthranilate + Formate + H+ in the cytosol. N-Formylanthranilate amidohydrolase (EC 3.5.1.9), encoded by mesp:C1M53_18995.
- Indole-3-acetamide + H2O → Indoleacetate + NH3 in the cytosol. Indole Acetamide Hydrolase (EC 3.5.1.4), encoded by bde:BDP_2243 or vei:Veis_0353 or lagg:B0E33_10030.
- Serotonin + Acetyl-CoA → N-Acetylserotonin + CoA + H+ in the cytosol. Acetyl-CoA:aralkylamine N-acetyltransferase (EC 2.3.1.87), encoded by dto:TOL2_C19160.
- o-Aminomuconate + H2O → 4-Oxalocrotonate + NH3 in the cytosol. 2-Aminomuconate Aminohydrolase (EC 3.5.99.5), encoded by sufl:FIL70_14010.